Metabolite Repair in Escherichia coli str. K-12 substr. MG1655
Subsystem of eciML1515-basic (HanhanXioyoge/ECOMAP), a genome-scale metabolic model of Escherichia coli str. K-12 substr. MG1655. It holds 10 reactions and 2 genes.
The model file names no subsystems; reactions are grouped by the subsystem or pathway that their identifiers have in BiGG, VMH, KEGG or MetaCyc, so a group may be only a fragment of its pathway.

1. NADH hydratase (NADHHR)
   H2O + Nicotinamide adenine dinucleotide - reduced + 0.0223303 prot_pool => (R)-NADHX  (cytosol)
   Genes: gapA [b1779]

2. NADHX epimerase (reversible) (NADHXE_REV)
   (R)-NADHX + 0.00830901 prot_pool => Adenosine 5'-(3-{5-[(2S)-5-carbamoyl-2-hydroxy-3,4-dihydropyridin-1-yl]-5-deoxy-?-D-ribofuranosyl} dihydrogen diphosphate)  (cytosol)
   Genes: nnr [b4167]

3. NADHX dehydratase (NADHXD)
   ADP + Adenosine 5'-(3-{5-[(2S)-5-carbamoyl-2-hydroxy-3,4-dihydropyridin-1-yl]-5-deoxy-?-D-ribofuranosyl} dihydrogen diphosphate) + 0.00830901 prot_pool => AMP + H+ + Nicotinamide adenine dinucleotide - reduced + Phosphate  (cytosol)
   Genes: nnr [b4167]

4. NADHX epimerase (NADHXE)
   Adenosine 5'-(3-{5-[(2S)-5-carbamoyl-2-hydroxy-3,4-dihydropyridin-1-yl]-5-deoxy-?-D-ribofuranosyl} dihydrogen diphosphate) + 0.00830901 prot_pool => (R)-NADHX  (cytosol)
   Genes: nnr [b4167]

5. NADH hydratase (NADHHS)
   H2O + Nicotinamide adenine dinucleotide - reduced + 0.0223303 prot_pool => Adenosine 5'-(3-{5-[(2S)-5-carbamoyl-2-hydroxy-3,4-dihydropyridin-1-yl]-5-deoxy-?-D-ribofuranosyl} dihydrogen diphosphate)  (cytosol)
   Genes: gapA [b1779]

6. NADPH hydratase (NADPHHR)
   H2O + Nicotinamide adenine dinucleotide phosphate - reduced + 0.0223303 prot_pool => (R)-NADPHX  (cytosol)
   Genes: gapA [b1779]

7. NADPHX epimerase (NADPHXE)
   (R)-NADPHX + 0.00830901 prot_pool => (S)-NADPHX  (cytosol)
   Genes: nnr [b4167]

8. NADPHX dehydratase (NADPHXD)
   ADP + (S)-NADPHX + 0.00830901 prot_pool => AMP + H+ + Nicotinamide adenine dinucleotide phosphate - reduced + Phosphate  (cytosol)
   Genes: nnr [b4167]

9. NADPHX epimerase (reversible) (NADPHXE_REV)
   (S)-NADPHX + 0.00830901 prot_pool => (R)-NADPHX  (cytosol)
   Genes: nnr [b4167]

10. NADPH hydratase (NADPHHS)
   H2O + Nicotinamide adenine dinucleotide phosphate - reduced + 0.0223303 prot_pool => (S)-NADPHX  (cytosol)
   Genes: gapA [b1779]

Genes: gapA, nnr